L_lactis_fbc_delGLNS_delGLUSx_delGLUSy (behzadk/ParaGEM): Anaplerotic Reactions
Organism: an organism or community that the file does not name
3 reactions and 4 genes.
The model file names no subsystems; reactions are grouped by the subsystem or pathway that their identifiers have in BiGG, VMH, KEGG or MetaCyc, so a group may be only a fragment of its pathway.

1. Malic enzyme (NAD), EC 1.1.1.39
   L-Malate + NAD+ → CO2 + NADH + Pyruvate  (cytosol)
   Genes: AAK04998_1 or AAK05284_1

2. Malic enzyme (NADP), EC 1.1.1.40
   L-Malate + NADP+ → CO2 + NADPH + Pyruvate  (cytosol)
   Genes: AAK05284_1

3. Inorganic diphosphatase, EC 3.6.1.1
   H2O + Diphosphate → H+ + 2 Phosphate  (cytosol)
   Genes: AAK04832_1 or AAK05910_1